One subsystem of AGORA2 Escherichia coli KTE237, a genome-scale metabolic model of Escherichia coli KTE237, version 2.01: 37 reactions and 47 genes.

reaction | equation | compartment | EC | gene rule | PMID
2-Aryl-2-methylmalonate carboxy-lyase | 2-Aryl-2-methylmalonate + H+ <=> 2-Arylpropionate + CO2 | cytosol | - | WP_001551419.1 or A199_RS10540 | -
alcophosphamide:NAD+ oxidoreductase | Aldophosphamide + H+ + NADH <=> Alcophosphamide + NAD+ | cytosol | - | A199_RS16825 or A199_RS00055 or WP_001519241.1 or WP_001058802.1 or A199_RS03930 or A199_RS22120 or A199_RS15505 or WP_001362455.1 or WP_000645196.1 or WP_001288713.1 | -
benzene-1,4-dicarboxylate, NADH:oxygen oxidoreductase | 1,4-Benzenedicarboxylic acid + H+ + NADH + O2 => (3S,4R)-3,4-Dihydroxycyclohexa-1,5-diene-1,4-dicarboxylate + NAD+ | cytosol | - | WP_001551472.1 | -
2-carboxybenzaldehyde dehydrogenase | H2O + NAD+ + o-Formylbenzoic acid <=> 2 H+ + NADH + Phthalate | cytosol | - | WP_000799961.1 or WP_001289165.1 or A199_RS04790 | -
Cyclohexylamine:oxygen oxidoreductase (deaminating) | Cyclohexylamine + H2O + O2 => Cyclohexanone + Hydrogen peroxide + Ammonium | cytosol | - | A199_RS09325 or WP_001551512.1 | -
(1-Hydroxycyclohexan-1-yl)acetyl-CoA cyclohexanone-lyase | (1-Hydroxycyclohexan-1-yl)acetyl-CoA <=> Acetyl-CoA + Cyclohexanone + H+ | cytosol | - | WP_001550701.1 or A199_RS21990 | -
cyclic-imide amidohydrolase (decyclicizing) | H2O + 2,5-Pyrroledione <=> H+ + Maleamate | cytosol | - | WP_001551604.1 | -
cis-3-Chloro-2-propene-1-ol:NAD+ oxidoreductase | cis-3-Chloro-2-propene-1-ol + NAD+ <=> cis-3-Chloroallyl aldehyde + H+ + NADH | cytosol | - | WP_001519241.1 or A199_RS00055 or A199_RS16825 or WP_001288713.1 or WP_000645196.1 or WP_001362455.1 or A199_RS22120 or A199_RS15505 or A199_RS03930 or WP_001058802.1 | -
Cephalosporin-C acetylhdrolase | Cephalosporin C + H2O <=> Acetate + Deacetylcephalosporin C + H+ | cytosol | - | WP_001551986.1 or WP_001551652.1 | -
Malonyl-CoA:3,4-dichloroaniline N-malonyltransferase | 3,4-Dichloroaniline + Malonyl-CoA <=> N-(3,4-Dichlorophenyl)-malonamate + CoA | cytosol | - | A199_RS15590 or WP_001551100.1 | -
Dichloromethane chloride-lyase (chloride-hydrolysing) | Dichloromethane + H2O <=> 2 Hydrochloric Acid + formaldehyde | cytosol | - | WP_000281696.1 or A199_RS06500 or A199_RS02480 | -
formaldehyde:NAD+ oxidoreductase (mycothiol-formylating) | formaldehyde + Mycothiol + NAD+ <=> H+ + NADH + S-Formylmycothiol | cytosol | - | A199_RS04790 or WP_001289165.1 or WP_000799961.1 | -
5,6-dihydro-5-fluorouracil amidohydrolase | 5,6-Dihydro-5-fluorouracil + H2O <=> alpha-Fluoro-beta-ureidopropionic acid + H+ | cytosol | - | A199_RS00635 or A199_RS24225 | -
5-deoxy-5-fluorocytidine aminohydrolase | 5-Deoxy-5-fluorocytidine + H2O + H+ <=> 5-Deoxy-5-fluorouridine + Ammonium | cytosol | - | A199_RS21130 | -
N-Formimino-L-aspartate iminohydrolase | H2O + N-Formimino-L-aspartate <=> N-Formyl-L-aspartate + Ammonium | cytosol | - | A199_RS21195 | -
ATP:5-fluorodeoxyuridine 5-phosphotransferase | 5-Fluorodeoxyuridine + ATP <=> 5-Fluorodeoxyuridine monophosphate + ADP | cytosol | - | WP_001173673.1 | -
ATP:5-fluorouridine 5-phosphotransferase | 5-Fluorouridine + ATP <=> 5-Fluorouridine monophosphate + ADP | cytosol | - | A199_RS08315 or WP_001551571.1 | -
5-fluorouridine monophosphate:diphosphate phospho-alpha-D-ribosyl-transferase | 5-Fluorouracil + H+ + 5-Phospho-alpha-D-ribose 1-diphosphate <=> 5-Fluorouridine monophosphate + Diphosphate | cytosol | - | WP_000334221.1 or A199_RS10780 | -
ATP:guanidinoethyyl-methyl-phosphate phosphotransferase | ATP + Guanidinoethyl methyl phosphate <=> ADP + H+ + N-Phosphoguanidinoethyl methyl phosphate | cytosol | - | WP_000529576.1 or A199_RS09950 | -
4-Hydroxybenzoylformate carboxy-lyase | 4-Hydroxybenzoylformate + H+ <=> 4-Hydroxybenzaldehyde (iJN746) + CO2 | cytosol | - | A199_RS13725 | -
Trichloroethanol:NAD+ Oxidoreductase | Chloral Hydrate + H+ + NADH => Trichloroethanol + H2O + NAD+ | cytosol | 1.1.1.1 | A199_RS00055 or A199_RS16825 or WP_001519241.1 or A199_RS03930 or WP_001058802.1 or WP_000645196.1 or WP_001288713.1 or A199_RS15505 or A199_RS22120 or WP_001362455.1 | -
4-Hydroxymethylsalicylaldehyde: NAD+ Oxidoreductase | 2-Hydroxy-4-hydroxymethyl-benzaldehyde + H2O + NAD+ <=> 4-Hydroxymethylsalicylate + 2 H+ + NADH | cytosol | - | WP_000799961.1 or WP_001289165.1 or A199_RS04790 | -
1-Hydroxy-2-naphthaldehyde: NAD+ Oxidoreductase | 1-Hydroxy-2-naphthaldehyde + H2O + NAD+ <=> 1-Hydroxy-2-naphthoate + 2 H+ + NADH | cytosol | - | A199_RS04790 or WP_000799961.1 or WP_001289165.1 | -
2-hydroxy-6-oxocyclohexane-1-carbonyl-CoA hydrolase (decyclizing) | 6-Oxo-2-hydroxycyclohexane-1-carboxyl-CoA + H2O <=> 3-Hydroxypimelyl-CoA + H+ | cytosol | - | A199_RS21975 or WP_001550703.1 or A199_RS11580 | -
4-hydroxy-5-phenyltetrahydro-1,3-oxazin-2-one:NAD+ oxidoreductase | 4-Hydroxy-5-phenyltetrahydro-1,3-oxazin-2-one + NAD+ <=> 5-Phenyl-1,3-oxazinane-2,4-dione + H+ + NADH | cytosol | - | A199_RS16825 or A199_RS00055 or WP_001519241.1 or A199_RS03930 or WP_001058802.1 or WP_001288713.1 or WP_000645196.1 or WP_001362455.1 or A199_RS15505 or A199_RS22120 | -
3-Isopropylbut-3-enoyl-CoA thioesterase | 3-Isopropylbut-3-enoyl-CoA + H2O <=> 3-Isopropylbut-3-enoic acid + CoA + 2 H+ | cytosol | - | A199_RS11580 or A199_RS21975 or WP_001550703.1 | -
2-Ketocyclohexane-1-carboxyl-CoA Hydrolase | 2-Oxocyclohexane-1-carbonyl-CoA + H2O <=> 2 H+ + Pimeloyl-CoA | cytosol | - | A199_RS11580 or A199_RS21975 or WP_001550703.1 | -
ATP:5-methyldeoxycytidine-5-phosphate phosphotransferase | ATP + Deoxy-5-methylcytidylate <=> 5-Methyldeoxycytidine diphosphate + ADP | cytosol | - | WP_000224573.1 | -
3-Methylsalicylaldehyde: NAD+ Oxidoreductase | H2O + 2-Hydroxy-3-methylbenzaldehyde + NAD+ <=> 3-Methylsalicylate + 2 H+ + NADH | cytosol | - | WP_001289165.1 or WP_000799961.1 or A199_RS04790 | -
1-Naphthaldehyde: NAD+ Oxidoreductase | 1-Naphthaldehyde + H2O + NAD+ <=> alpha-Naphthoic acid + 2 H+ + NADH | cytosol | - | A199_RS04790 or WP_001289165.1 or WP_000799961.1 | -
2-Naphthaldehyde: NAD+ Oxidoreductase | 2-Naphthaldehyde + H2O + NAD+ <=> beta-Naphthoic acid + 2 H+ + NADH | cytosol | - | WP_000799961.1 or WP_001289165.1 or A199_RS04790 | -
Penicillin hydrolase | H2O + Penicillin <=> H+ + Penicilloic acid | cytosol | - | A199_RS00635 or A199_RS24225 | -
Penicillin G Hydrolase | H2O + Penicillin G => Benzylpenicilloic acid + H+ | cytosol | - | A199_RS24225 or A199_RS00635 | -
2-phenyl-1,3-propanediol monocarbamate:NAD+ oxidoreductase | 2-Phenyl-1,3-propanediol monocarbamate + NAD+ <=> 3-Carbamoyl-2-phenylpropionaldehyde + H+ + NADH | cytosol | - | WP_000645196.1 or WP_001288713.1 or A199_RS22120 or A199_RS15505 or WP_001362455.1 or A199_RS03930 or WP_001058802.1 or WP_001519241.1 or A199_RS16825 or A199_RS00055 | -
trans-3-Chloro-2-propene-1-ol:NAD+ oxidoreductase | NAD+ + trans-3-Chloro-2-propene-1-ol <=> H+ + NADH + trans-3-Chloroallyl aldehyde | cytosol | - | WP_000645196.1 or WP_001288713.1 or A199_RS22120 or A199_RS15505 or WP_001362455.1 or A199_RS03930 or WP_001058802.1 or WP_001519241.1 or A199_RS16825 or A199_RS00055 | -
6-thioinosine 5-monophosphate:NAD+ oxidoreductase | 6-Thioinosine 5-monophosphate + H2O + NAD+ <=> 6-Thioxanthine 5-monophosphate + H+ + NADH | cytosol | - | WP_001299507.1 | -
ATP:viomycin O-phosphotransferase | ATP + Viomycin <=> ADP + H+ + O-Phosphoviomycin | cytosol | - | A199_RS01165 or WP_000002913.1 | -

Subsystem: Xenobiotics metabolism